A KEGG organism pathway
Organism: Pandoraea pnomenusa DSM 16536 (Prokaryotes > Bacteria > Betaproteobacteria > Pandoraea)
The steps and any description are KEGG's general ones. This genome's genes are matched to them by orthology.

## Interactions and regulation (reference wiring, genes placed by orthology)
- LV28_01680 [acrA] binds LV28_01685 [acrB]/LV28_07520 [acrB]/LV28_17350 [acrB].
- LV28_01035 [lpxA] activates KDO2-lipid A.

## Genes
- LV28_21840: hypothetical protein [K12973; EC 2.3.1.251]
- LV28_00715: UDP-4-amino-4-deoxy-L-arabinose-oxoglutarate aminotransferase [K10012; EC 2.4.2.53]
- LV28_00705: chitin deacetylase [K13014; EC 3.5.1.-]
- LV28_09140: N-acetylmuramoyl-L-alanine amidase [K01448; EC 3.5.1.28]
- LV28_07610: peptidase [K04771; EC 3.4.21.107]
- LV28_09835: serine peptidase [K04771; EC 3.4.21.107]
- LV28_16430: disulfide bond formation protein DsbA [K03673; EC 1.8.4.15]
- LV28_24060: peptidylprolyl isomerase [K03767; EC 5.2.1.8]
- LV28_01680: RND transporter MFP subunit [K03585]
- LV28_07525: hemolysin
- LV28_01685: RND transporter [K18138]
- LV28_07520: multidrug transporter [K18138]
- LV28_17350: RND transporter [K18138]
- LV28_01035: UDP-N-acetylglucosamine O-acyltransferase [K00677; EC 2.3.1.129]
- LV28_13335: hypothetical protein [K14205; EC 2.3.2.3]

Name of this pathway: Cationic antimicrobial peptide (CAMP) resistance - Pandoraea pnomenusa DSM 16536
KEGG pathway ppnm01503
Class: Human Diseases > Drug resistance: antimicrobial

Cationic antimicrobial peptides (CAMPs) play an important role in host defense against microbial infection and are key components of the innate immune response. These are found among all classes of life ranging from prokaryotes to humans. In addition to the natural peptides, thousands of synthetic variants have been produced. CAMPs weaken the integrity of the bacterial inner and outer membranes and subsequently kill bacterial cells. On the other hand, bacteria have developed a number of mechanisms against CAMPs. These resistance mechanisms include decreased affinity to CAMPs by substitution of anionic cell surface constituents with cationic molecules; biosynthesis and crosslinking of cell envelope components; external trapping mechanisms that bind or neutralize the CAMPs by direct secretion of proteins, or the release of CAMPs binding molecules from the host cell surface; membrane efflux pumps; and production of peptidases.
